Pathway: Nucleotide excision repair - Kitasatospora sp. CMC57
KEGG pathway kic03420
Organism: Kitasatospora sp. CMC57 (Prokaryotes > Bacteria > Actinomycetota > Kitasatospora)
Genes are placed on KEGG's reference pathway by orthology. The organism may not use every step.
Only part of this genome's gene assignments is listed here.
Class: Genetic Information Processing > Replication and repair

Genes:
- ligA_1 (KCMC57_up16930): DNA ligase (NAD+) [K01972; EC 6.5.1.2]
- ligA_2 (KCMC57_up23130): DNA ligase (NAD+) [K01972; EC 6.5.1.2]
- polA (KCMC57_up50060): DNA polymerase I [K02335; EC 2.7.7.7]
- uvrB (KCMC57_up19390): excinuclease ABC subunit B [K03702]
- mfd (KCMC57_up26960): transcription-repair coupling factor (superfamily II helicase) [K03723; EC 5.6.2.4]
